AOryzifermentans (Anna-cell/mimeco): D-sorbitol degradation I
Organism: an organism or community that the file does not name
3 reactions and 1 gene.

- ATP + D-Fructose → H+ + ADP + D-fructose-6-phosphate in the cytosol. ATP:D-fructose 6-phosphotransferase (EC 2.7.1.4), encoded by WP_089179131.1. KEGG R00760; MetaNetX MNXR106668.
- ATP + D-Fructose → H+ + ADP + 6-O-phosphonato-beta-D-fructofuranose in the cytosol. ATP:D-fructose 6-phosphotransferase (EC 2.7.1.4), encoded by WP_089179131.1.
- ATP + FRUCTOSE → H+ + ADP + 6-O-phosphonato-beta-D-fructofuranose in the cytosol. ATP:D-fructose 6-phosphotransferase (EC 2.7.1.4), encoded by WP_089179131.1.